Central Metabolism in an organism or community that the file does not name
Subsystem of SRR9220541.asm1 (Gibbons-Lab/2021_microbiome_course_data), a genome-scale metabolic model of an organism or community that the file does not name. It holds 7 reactions and 12 genes.
The model file names no subsystems; reactions are grouped by the subsystem or pathway that their identifiers have in BiGG, VMH, KEGG or MetaCyc, so a group may be only a fragment of its pathway.

reaction | equation | compartment | EC | gene rule | PMID
1,3-propanediol dehydrogenase | 3-Hydroxypropanal + H+ + NADH <-> 1,3-Propanediol + NAD+ | cytosol | 1.1.1.202 | k141_255_11 | -
Glycerol-3-phosphate dehydrogenase (FAD) | FAD + Glycerol 3-phosphate <-> Dihydroxyacetone phosphate + FADH2 | cytosol | 1.1.5.3, 1.1.99.5 | k141_185_83 | -
Isobutyryl-CoA mutase | Butanoyl-CoA <-> Isobutyryl-CoA | cytosol | 5.4.99.13 | k141_184_7 | -
Inositol 2-dehydrogenase | Myo-Inositol + NAD+ -> 2-Inosose + H+ + NADH | cytosol | 1.1.1.18 | k141_279_73 | -
3-oxoacid CoA-transferase (Succinyl-CoA: acetoacetate) | Acetoacetate + Succinyl-CoA <-> Acetoacetyl-CoA + Succinate | cytosol | 2.8.3.5 | k141_184_4 or (k141_138_31 and k141_138_32) | -
Fumarate reductase / succinate dehydrogenase (irreversible) (periplasmic, membrane potential dissipating) | 2 H+ [periplasm] + Menaquinone 8 [cytosol] + Succinate [cytosol] -> Fumarate [cytosol] + 2 H+ [cytosol] + Menaquinol 8 [cytosol] | several | - | k141_261_163 | -
Pyruvate,phosphate dikinase. | ATP + Phosphate + Pyruvate -> AMP + H+ + Phosphoenolpyruvate + Diphosphate | cytosol | 2.7.9.1 | k141_154_8 or k141_176_11 or k141_280_45 or k141_318_14 | -